# Biosynthesis of amino acids - Thermotomaculum hydrothermale
KEGG pathway thyd01230
Organism: Thermotomaculum hydrothermale (Prokaryotes > Bacteria > Acidobacteriota > Thermotomaculum)
Genes are placed on KEGG's reference pathway by orthology. The organism may not use every step.
Class: Pathway map

This map presents a modular architecture of the biosynthesis pathways of twenty amino acids, which may be viewed as consisting of the core part and its extensions. The core part is the KEGG module for conversion of three-carbon compounds from glyceraldehyde-3P to pyruvate, together with the pathways around serine and glycine. This KEGG module is the most conserved one in the KEGG MODULE database and is found in almost all the completely sequenced genomes. The extensions are the pathways containing the reaction modules RM001, RM033, RM032, and RM002 for biosynthesis of branched-chain amino acids (left) and basic amino acids (bottom), and the pathways for biosynthesis of histidine and aromatic amino acids (top right). It is interesting to note that the so-called essential amino acids that cannot be synthesized in human and other organisms generally appear in these extensions. Furthermore, the bottom extension of basic amino acids appears to be most divergent containing multiple pathways for lysine biosynthesis and multiple gene sets for arginine biosynthesis.

Glycolysis, core module involving three-carbon compounds (module M00002, complete in this genome)
Step 1: Glycerone phosphate <=> D-Glyceraldehyde 3-phosphate. D-Glyceraldehyde 3-phosphate <=> Glycerone phosphate (R01015, EC 5.3.1.1). Catalysed by triosephosphate isomerase (TIM): tpiA (TTHT_1476).
Step 2: D-Glyceraldehyde 3-phosphate <=> 3-Phospho-D-glyceroyl phosphate. D-Glyceraldehyde 3-phosphate + Orthophosphate + NAD+ <=> 3-Phospho-D-glyceroyl phosphate + NADH + H+ (R01061, EC 1.2.1.12). Catalysed by glyceraldehyde 3-phosphate dehydrogenase (phosphorylating): gapA (TTHT_1478).
Step 3: 3-Phospho-D-glyceroyl phosphate <=> 3-Phospho-D-glycerate. ATP + 3-Phospho-D-glycerate <=> ADP + 3-Phospho-D-glyceroyl phosphate (R01512, EC 2.7.2.3). Catalysed by phosphoglycerate kinase: pgk (TTHT_1477).
Step 4: 3-Phospho-D-glycerate <=> 2-Phospho-D-glycerate. 2-Phospho-D-glycerate <=> 3-Phospho-D-glycerate (R01518, EC 5.4.2.12). Catalysed by 2,3-bisphosphoglycerate-independent phosphoglycerate mutase: gpmI (TTHT_1341), TTHT_1344.
Step 5: 2-Phospho-D-glycerate <=> Phosphoenolpyruvate. 2-Phospho-D-glycerate <=> Phosphoenolpyruvate + H2O (R00658, EC 4.2.1.11). Catalysed by enolase 1/2/3: eno (TTHT_0940).
Step 6: Phosphoenolpyruvate => Pyruvate. ATP + Pyruvate <=> ADP + Phosphoenolpyruvate (R00200, EC 2.7.1.40). Catalysed by pyruvate kinase: pyk (TTHT_1004).

Citrate cycle, first carbon oxidation, oxaloacetate => 2-oxoglutarate (module M00010, complete in this genome)
Step 1: Oxaloacetate + Acetyl-CoA => Citrate. Citrate + CoA <=> Acetyl-CoA + H2O + Oxaloacetate (R00351, EC 2.3.3.1). Catalysed by citrate synthase: TTHT_2219.
Step 2: Citrate => Isocitrate. Citrate <=> cis-Aconitate + H2O (R01325, EC 4.2.1.3). Catalysed by aconitate hydratase 2 / 2-methylisocitrate dehydratase: acnB (TTHT_1158). Then: Isocitrate <=> cis-Aconitate + H2O (R01900, EC 4.2.1.3). Catalysed by aconitate hydratase 2 / 2-methylisocitrate dehydratase: acnB. Alternatively: Citrate <=> Isocitrate (R01324, EC 4.2.1.3). Catalysed by aconitate hydratase 2 / 2-methylisocitrate dehydratase: acnB.
Step 3: Isocitrate => 2-Oxoglutarate. Isocitrate + NADP+ <=> Oxalosuccinate + NADPH + H+ (R01899, EC 1.1.1.42). Catalysed by isocitrate dehydrogenase: icd (TTHT_1826). Then: Oxalosuccinate <=> 2-Oxoglutarate + CO2 (R00268, EC 1.1.1.42). Catalysed by isocitrate dehydrogenase: icd. Alternatively: Isocitrate + NADP+ <=> 2-Oxoglutarate + CO2 + NADPH + H+ (R00267, EC 1.1.1.42). Catalysed by isocitrate dehydrogenase: icd. Alternatively: Isocitrate + NAD+ <=> 2-Oxoglutarate + CO2 + NADH + H+ (R00709, EC 1.1.1.41). Catalysed by isocitrate dehydrogenase (NAD+): leuB (TTHT_2049).

Pentose phosphate pathway, non-oxidative phase, fructose-6P => ribose-5P (module M00007, complete in this genome)
Step 1: D-Fructose 6-phosphate + D-Glyceraldehyde 3-phosphate <=> D-Erythrose 4-phosphate + D-Xylulose 5-phosphate (R01067, EC 2.2.1.1). Catalysed by transketolase: TTHT_2237, TTHT_2239.
Step 2: D-Erythrose 4-phosphate + D-Fructose 6-phosphate <=> Sedoheptulose 7-phosphate + D-Glyceraldehyde 3-phosphate. Sedoheptulose 7-phosphate + D-Glyceraldehyde 3-phosphate <=> D-Erythrose 4-phosphate + D-Fructose 6-phosphate (R08575, EC 2.2.1.2). Catalysed by transaldolase: talA (TTHT_2059).
Step 3: Sedoheptulose 7-phosphate + D-Glyceraldehyde 3-phosphate <=> D-Ribose 5-phosphate + D-Xylulose 5-phosphate (R01641, EC 2.2.1.1). Catalysed by transketolase: TTHT_2237, TTHT_2239.
Step 4: D-Xylulose 5-phosphate <=> D-Ribulose 5-phosphate. D-Ribulose 5-phosphate <=> D-Xylulose 5-phosphate (R01529, EC 5.1.3.1). Catalysed by ribulose-phosphate 3-epimerase: rpe (TTHT_1697).
Step 5: D-Ribulose 5-phosphate <=> D-Ribose 5-phosphate. Reaction R01056. No gene is listed for this step.

Serine biosynthesis, glycerate-3P => serine (module M00020, complete in this genome)
Step 1: 3-Phospho-D-glycerate <=> 3-Phosphonooxypyruvate. 3-Phospho-D-glycerate + NAD+ <=> 3-Phosphonooxypyruvate + NADH + H+ (R01513, EC 1.1.1.95). Catalysed by D-3-phosphoglycerate dehydrogenase / 2-oxoglutarate reductase: serA (TTHT_1198).
Step 2: 3-Phosphonooxypyruvate <=> O-Phospho-L-serine. O-Phospho-L-serine + 2-Oxoglutarate <=> 3-Phosphonooxypyruvate + L-Glutamate (R04173, EC 2.6.1.52). Catalysed by phosphoserine aminotransferase: serC (TTHT_0933).
Step 3: O-Phospho-L-serine => L-Serine. O-Phospho-L-serine + H2O <=> L-Serine + Orthophosphate (R00582, EC 3.1.3.3). Catalysed by phosphoserine phosphatase: gpmB (TTHT_0047).

Cysteine biosynthesis, serine => cysteine (module M00021, complete in this genome)
Step 1: L-Serine => O-Acetyl-L-serine. L-Serine + Acetyl-CoA <=> O-Acetyl-L-serine + CoA (R00586, EC 2.3.1.30). Catalysed by serine O-acetyltransferase: cysE (TTHT_1604).
Step 2: O-Acetyl-L-serine + Hydrogen sulfide => L-Cysteine. O-Acetyl-L-serine + Hydrogen sulfide <=> L-Cysteine + Acetate (R00897, EC 2.5.1.47). Catalysed by cysteine synthase: TTHT_1855.

Shikimate pathway, phosphoenolpyruvate + erythrose-4P => chorismate (module M00022, partly present)
Step 1: Phosphoenolpyruvate + D-Erythrose 4-phosphate => 2-Dehydro-3-deoxy-D-arabino-heptonate 7-phosphate. Phosphoenolpyruvate + D-Erythrose 4-phosphate + H2O <=> 2-Dehydro-3-deoxy-D-arabino-heptonate 7-phosphate + Orthophosphate (R01826, EC 2.5.1.54). Catalysed by 3-deoxy-7-phosphoheptulonate synthase: TTHT_0038, TTHT_1660.
Step 2: 2-Dehydro-3-deoxy-D-arabino-heptonate 7-phosphate => 3-Dehydroquinate. 2-Dehydro-3-deoxy-D-arabino-heptonate 7-phosphate <=> 3-Dehydroquinate + Orthophosphate (R03083, EC 4.2.3.4). Catalysed by 3-dehydroquinate synthase: aroB (TTHT_0744).
Step 3: 3-Dehydroquinate => 3-Dehydroshikimate. 3-Dehydroquinate <=> 3-Dehydroshikimate + H2O (R03084, EC 4.2.1.10). Catalysed by 3-dehydroquinate dehydratase I: aroD (TTHT_0745).
Step 4: 3-Dehydroshikimate => Shikimate. Reaction R02413. No gene is listed for this step.
Step 5: Shikimate => Shikimate 3-phosphate. Reaction R02412. No gene is listed for this step.
Step 6: Shikimate 3-phosphate => 5-O-(1-Carboxyvinyl)-3-phosphoshikimate. Phosphoenolpyruvate + Shikimate 3-phosphate <=> Orthophosphate + 5-O-(1-Carboxyvinyl)-3-phosphoshikimate (R03460, EC 2.5.1.19). Catalysed by 3-phosphoshikimate 1-carboxyvinyltransferase: TTHT_1661.
Step 7: 5-O-(1-Carboxyvinyl)-3-phosphoshikimate => Chorismate. 5-O-(1-Carboxyvinyl)-3-phosphoshikimate <=> Chorismate + Orthophosphate (R01714, EC 4.2.3.5). Catalysed by chorismate synthase: aroC (TTHT_0978).

Tyrosine biosynthesis, chorismate => HPP => tyrosine (module M00025, partly present)
Step 1: Chorismate <=> Prephenate (R01715, EC 5.4.99.5). Catalysed by chorismate mutase / prephenate dehydratase: pheA (TTHT_1662).
Step 2: Prephenate => 3-(4-Hydroxyphenyl)pyruvate. Prephenate + NAD+ <=> 3-(4-Hydroxyphenyl)pyruvate + CO2 + NADH + H+ (R01728, EC 1.3.1.12). Catalysed by prephenate dehydrogenase: TTHT_1663.
Step 3: 3-(4-Hydroxyphenyl)pyruvate => L-Tyrosine. L-Tyrosine + 2-Oxoglutarate <=> 3-(4-Hydroxyphenyl)pyruvate + L-Glutamate (R00734, EC 2.6.1.1, 2.6.1.9). Catalysed by aspartate aminotransferase: aspB (TTHT_1798); histidinol-phosphate aminotransferase: TTHT_1664, TTHT_1773.

Further reactions
- 3-Methyl-2-oxobutanoic acid <=> L-Valine. L-Valine + 2-Oxoglutarate <=> 3-Methyl-2-oxobutanoic acid + L-Glutamate (R01214, EC 2.6.1.42). Catalysed by branched-chain amino acid aminotransferase: TTHT_0385, TTHT_0799.
- (S)-3-Methyl-2-oxopentanoic acid <=> L-Isoleucine. L-Isoleucine + 2-Oxoglutarate <=> (S)-3-Methyl-2-oxopentanoic acid + L-Glutamate (R02199, EC 2.6.1.42). Catalysed by branched-chain amino acid aminotransferase: TTHT_0385, TTHT_0799.
- LL-2,6-Diaminoheptanedioate <=> meso-2,6-Diaminoheptanedioate (R02735, EC 5.1.1.7). Catalysed by diaminopimelate epimerase: dapF (TTHT_0329).
- N-Succinyl-LL-2,6-diaminoheptanedioate => LL-2,6-Diaminoheptanedioate. N-Succinyl-LL-2,6-diaminoheptanedioate + H2O <=> Succinate + LL-2,6-Diaminoheptanedioate (R02734, EC 3.5.1.18). Catalysed by succinyl-diaminopimelate desuccinylase: dapE (TTHT_1877).
- L-Homocysteine => L-Methionine. 5-Methyltetrahydrofolate + L-Homocysteine <=> Tetrahydrofolate + L-Methionine (R00946, EC 2.1.1.13). Catalysed by 5-methyltetrahydrofolate--homocysteine methyltransferase: metH (TTHT_0779).
- L-Methionine => S-Adenosyl-L-methionine. Orthophosphate + Diphosphate + S-Adenosyl-L-methionine <=> ATP + L-Methionine + H2O (R00177, EC 2.5.1.6). Catalysed by S-adenosylmethionine synthetase: metK (TTHT_1845).
- Carbamoyl phosphate + L-Ornithine => L-Citrulline. Carbamoyl phosphate + L-Ornithine <=> Orthophosphate + L-Citrulline (R01398, EC 2.1.3.3). Catalysed by ornithine carbamoyltransferase: TTHT_0140, TTHT_0519.
- D-Fructose 6-phosphate <=> D-Fructose 1,6-bisphosphate. ATP + D-Fructose 6-phosphate <=> ADP + D-Fructose 1,6-bisphosphate (R00756, EC 2.7.1.11). Catalysed by ATP-dependent phosphofructokinase / diphosphate-dependent phosphofructokinase: pfkA (TTHT_0690).
- D-Fructose 1,6-bisphosphate <=> D-Glyceraldehyde 3-phosphate. D-Fructose 1,6-bisphosphate <=> Glycerone phosphate + D-Glyceraldehyde 3-phosphate (R01068, EC 4.1.2.13). Catalysed by fructose-bisphosphate aldolase, class I: fbaB (TTHT_2243).
- (R)-2-Methylmalate => 2-Methylmaleate. (R)-2-Methylmalate <=> 2-Methylmaleate + H2O (R03896, EC 4.2.1.35). Catalysed by 3-isopropylmalate/(R)-2-methylmalate dehydratase large subunit: TTHT_0508, TTHT_2079; 3-isopropylmalate/(R)-2-methylmalate dehydratase small subunit: TTHT_0509, TTHT_2080.
- 2-Methylmaleate => D-erythro-3-Methylmalate. 2-Methylmaleate + H2O <=> D-erythro-3-Methylmalate (R03898, EC 4.2.1.35). Catalysed by 3-isopropylmalate/(R)-2-methylmalate dehydratase large subunit: TTHT_0508, TTHT_2079; 3-isopropylmalate/(R)-2-methylmalate dehydratase small subunit: TTHT_0509, TTHT_2080.
- Prephenate => Phenylpyruvate. Prephenate <=> Phenylpyruvate + H2O + CO2 (R01373, EC 4.2.1.51). Catalysed by chorismate mutase / prephenate dehydratase: pheA.
- Phenylpyruvate => L-Phenylalanine. L-Phenylalanine + 2-Oxoglutarate <=> Phenylpyruvate + L-Glutamate (R00694, EC 2.6.1.1, 2.6.1.9). Catalysed by aspartate aminotransferase: aspB; histidinol-phosphate aminotransferase: TTHT_1664, TTHT_1773.
- L-Arogenate => L-Phenylalanine. L-Arogenate <=> L-Phenylalanine + H2O + CO2 (R00691, EC 4.2.1.51). Catalysed by chorismate mutase / prephenate dehydratase: pheA.
- D-Ribose 5-phosphate => 5-Phospho-alpha-D-ribose 1-diphosphate. ATP + D-Ribose 5-phosphate <=> AMP + 5-Phospho-alpha-D-ribose 1-diphosphate (R01049, EC 2.7.6.1). Catalysed by ribose-phosphate pyrophosphokinase: prsA (TTHT_0676).
- 3-(Imidazol-4-yl)-2-oxopropyl phosphate => L-Histidinol phosphate. L-Histidinol phosphate + 2-Oxoglutarate <=> 3-(Imidazol-4-yl)-2-oxopropyl phosphate + L-Glutamate (R03243, EC 2.6.1.9). Catalysed by histidinol-phosphate aminotransferase: TTHT_1664, TTHT_1773.
- alpha-Isopropylmalate => (2R,3S)-3-Isopropylmalate. (2R,3S)-3-Isopropylmalate <=> alpha-Isopropylmalate (R10170, EC 4.2.1.33). Catalysed by 3-isopropylmalate/(R)-2-methylmalate dehydratase large subunit: TTHT_0508, TTHT_2079; 3-isopropylmalate/(R)-2-methylmalate dehydratase small subunit: TTHT_0509, TTHT_2080.
- L-Aspartate <=> Oxaloacetate. L-Aspartate + 2-Oxoglutarate <=> Oxaloacetate + L-Glutamate (R00355, EC 2.6.1.1). Catalysed by aspartate aminotransferase: aspB.
- L-Glutamate => L-Glutamine. ATP + L-Glutamate + Ammonia <=> ADP + Orthophosphate + L-Glutamine (R00253, EC 6.3.1.2). Catalysed by glutamine synthetase: glnA (TTHT_1973).
- L-Glutamine => L-Glutamate. 2 L-Glutamate + NADP+ <=> L-Glutamine + 2-Oxoglutarate + NADPH + H+ (R00114, EC 1.4.1.13). Catalysed by glutamate synthase (NADPH) small chain: TTHT_1925, TTHT_2133.
- L-Threonine <=> Glycine. L-Threonine <=> Glycine + Acetaldehyde (R00751, EC 4.1.2.48). Catalysed by threonine aldolase: ltaE (TTHT_1809).
- Glycine <=> L-Serine. 5,10-Methylenetetrahydrofolate + Glycine + H2O <=> Tetrahydrofolate + L-Serine (R00945, EC 2.1.2.1). Catalysed by glycine hydroxymethyltransferase: glyA (TTHT_1614).
- L-Serine => Pyruvate. L-Serine <=> Pyruvate + Ammonia (R00220, EC 4.3.1.17). Catalysed by L-serine dehydratase: sdaA (TTHT_0142).
- O-Phospho-L-serine => L-Cysteine. O-Phospho-L-serine + Hydrogen sulfide <=> L-Cysteine + Orthophosphate (R07274, EC 2.5.1.47). Catalysed by cysteine synthase: TTHT_1855.
- L-Leucine <=> 4-Methyl-2-oxopentanoate. L-Leucine + 2-Oxoglutarate <=> 4-Methyl-2-oxopentanoate + L-Glutamate (R01090, EC 2.6.1.42). Catalysed by branched-chain amino acid aminotransferase: TTHT_0385, TTHT_0799.

Modules complete in this genome
- Serine biosynthesis, glycerate-3P => serine (M00020)
- Cysteine biosynthesis, serine => cysteine (M00021)
- Citrate cycle, first carbon oxidation, oxaloacetate => 2-oxoglutarate (M00010)
- Glycolysis, core module involving three-carbon compounds (M00002)
- PRPP biosynthesis, ribose-5P => PRPP (M00005)
- Pentose phosphate pathway, non-oxidative phase, fructose-6P => ribose-5P (M00007)
